AGORA2 Staphylococcus aureus M0478: Transport, extracellular (part 2 of 2)
Organism: Staphylococcus aureus M0478
189 reactions and 143 genes.

reaction | equation | compartment | EC | gene rule | PMID
GLYPROabc: Glycyl-L-proline transport via ABC system | ATP [cytosol] + Glycylproline [extracellular space] + H2O [cytosol] => ADP [cytosol] + Glycylproline [cytosol] + H+ [cytosol] + phosphate [cytosol] | several | - | (U19_RS08270 or U19_RS08250) or (U19_RS08240 or U19_RS08280) or (U19_RS08265 or U19_RS08245) or U19_RS15695 or (U19_RS08255 or U19_RS08260 or U19_RS04665) | -
GLYTYRabc: Glycyl-L-tyrosine transport via ABC system | ATP [cytosol] + Glycyl-L-tyrosine [extracellular space] + H2O [cytosol] => ADP [cytosol] + Glycyl-L-tyrosine [cytosol] + H+ [cytosol] + phosphate [cytosol] | several | - | (U19_RS08250 or U19_RS08270) or (U19_RS08280 or U19_RS08240) or (U19_RS08265 or U19_RS08245) or U19_RS15695 or (U19_RS08255 or U19_RS08260 or U19_RS04665) | -
GLYt2r: Glycine Reversible Transport via Proton Symport | Glycine [extracellular space] + H+ [extracellular space] <=> Glycine [cytosol] + H+ [cytosol] | several | - | 1157033.3.1630_7.peg or 1157033.3.2284_7.peg | -
H2Ot: H2O Transport via Diffusion | H2O [extracellular space] <=> H2O [cytosol] | several | - | - | -
H2St: h2s transport (diffusion) | Hydrogen sulfide [extracellular space] <=> Hydrogen sulfide [cytosol] | several | - | - | -
HEMEti: Heme transport via ABC system | ATP [cytosol] + H2O [cytosol] + Protoheme [extracellular space] => ADP [cytosol] + H+ [cytosol] + Protoheme [cytosol] + phosphate [cytosol] | several | 3.6.3.41 | U19_RS14285 and U19_RS14280 and (U19_RS08485 or U19_RS04065 or U19_RS14290) | -
HG2abc: Mercury (Hg+2) ABC transporter | ATP [cytosol] + H2O [cytosol] + Hg2+ [cytosol] => ADP [cytosol] + H+ [cytosol] + Hg2+ [extracellular space] + phosphate [cytosol] | several | - | U19_RS16130 | -
HISCAT1: Transport of L-Histidine by Y+ Transporter | L-histidine [cytosol] <=> L-histidine [extracellular space] | several | - | 1157033.3.2161_16.peg | -
ILEt2r: L-isoleucine reversible transport via proton symport | H+ [extracellular space] + L-isoleucine [extracellular space] <=> H+ [cytosol] + L-isoleucine [cytosol] | several | - | U19_RS05000 or U19_RS10450 or U19_RS04415 | -
ILEt4: Transport of L-Isoleucine  via Sodium Symport | L-isoleucine [extracellular space] + Sodium [extracellular space] => L-isoleucine [cytosol] + Sodium [cytosol] | several | - | 1157033.3.1283_27.peg | -
INSt2: Inosine Transport in via Proton Symport, Reversible | H+ [extracellular space] + Inosine [extracellular space] <=> H+ [cytosol] + Inosine [cytosol] | several | - | U19_RS06060 | -
LACpts: Lactose transport via PEP:Pyr PTS | Lactose [extracellular space] + Phosphoenolpyruvate [cytosol] => Lactose 6-phosphate [cytosol] + Pyruvate [cytosol] | several | 2.8.3.1 | U19_RS14355 or U19_RS14360 or U19_RS14355 | -
LEUt2r: L-leucine reversible transport via proton symport | H+ [extracellular space] + L-leucine [extracellular space] <=> H+ [cytosol] + L-leucine [cytosol] | several | - | U19_RS05000 or U19_RS10450 or U19_RS04415 | -
LEUt4: Transport of L-Leucine via Sodium Symport | L-leucine [extracellular space] + Sodium [extracellular space] => L-leucine [cytosol] + Sodium [cytosol] | several | - | 1157033.3.1283_27.peg | -
LYSt3: L-lysine transport out via proton antiport (cytoplasm to extracellular) | H+ [extracellular space] + L-lysine [cytosol] => H+ [cytosol] + L-lysine [extracellular space] | several | - | U19_RS07440 | -
L_LACt2r: L-Lactate Reversible Transport via Proton Symport | H+ [extracellular space] + L-lactate [extracellular space] <=> H+ [cytosol] + L-lactate [cytosol] | several | - | U19_RS15205 | -
MALNAt: na1[c]/malate symporter | L-malate [extracellular space] + Sodium [extracellular space] <=> L-malate [cytosol] + Sodium [cytosol] | several | - | U19_RS16810 | -
MALt2r: L-malate reversible transport via proton symport | H+ [extracellular space] + L-malate [extracellular space] <=> H+ [cytosol] + L-malate [cytosol] | several | - | U19_RS16810 | -
MALTHXabc: maltohexaose transport via ABC system | ATP [cytosol] + H2O [cytosol] + Maltohexaose [extracellular space] => ADP [cytosol] + H+ [cytosol] + Maltohexaose [cytosol] + phosphate [cytosol] | several | - | U19_RS04560 or U19_RS04565 or U19_RS04550 or U19_RS04555 | -
MALTTRabc: Maltotriose transport via ABC system | ATP [cytosol] + H2O [cytosol] + maltotriose [extracellular space] => ADP [cytosol] + H+ [cytosol] + maltotriose [cytosol] + phosphate [cytosol] | several | 3.6.3 | U19_RS04565 and U19_RS04550 and U19_RS04560 and U19_RS04555 | -
MALTabc: maltose transport via ABC system | ATP [cytosol] + H2O [cytosol] + Maltose [extracellular space] => ADP [cytosol] + H+ [cytosol] + Maltose [cytosol] + phosphate [cytosol] | several | 3.6.3.19 | U19_RS04550 or U19_RS04550 or (U19_RS04565 and U19_RS04555 and U19_RS04560) | -
MALTpts: maltose transport via PEP:Pyr PTS | Maltose [extracellular space] + Phosphoenolpyruvate [cytosol] => Maltose 6-phosphate [cytosol] + Pyruvate [cytosol] | several | - | U19_RS08710 and U19_RS04690 and unknown gene and U19_RS04690 | -
MAN6Pt6_2: Mannose-6-phosphate transport via phosphate antiport | D-Mannose 6-phosphate [extracellular space] + 2 phosphate [cytosol] => D-Mannose 6-phosphate [cytosol] + 2 phosphate [extracellular space] | several | - | U19_RS04590 | -
MANabc: mannose transport via ABC transporter | ATP [cytosol] + H2O [cytosol] + D-Mannose [extracellular space] => ADP [cytosol] + H+ [cytosol] + D-Mannose [cytosol] + phosphate [cytosol] | several | - | - | -
MANpts: D-mannose transport via PEP:Pyr PTS | D-Mannose [extracellular space] + Phosphoenolpyruvate [cytosol] => D-Mannose 6-phosphate [cytosol] + Pyruvate [cytosol] | several | - | U19_RS16550 and U19_RS16550 and U19_RS08710 and U19_RS16550 and unknown gene | -
METALAabc: L-methionyl-L-alanine transport via ABC system | ATP [cytosol] + H2O [cytosol] + L-methionyl-L-alanine [extracellular space] => ADP [cytosol] + H+ [cytosol] + L-methionyl-L-alanine [cytosol] + phosphate [cytosol] | several | - | (U19_RS08270 or U19_RS08250) or (U19_RS08280 or U19_RS08240) or (U19_RS08265 or U19_RS08245) or U19_RS15695 or (U19_RS04665 or U19_RS08260 or U19_RS08255) | -
METDabc: D-methionine transport via ABC system | ATP [cytosol] + H2O [cytosol] + D-Methionine [extracellular space] => ADP [cytosol] + H+ [cytosol] + D-Methionine [cytosol] + phosphate [cytosol] | several | - | unknown gene and (U19_RS05640 or U19_RS07510) and (U19_RS05635 or U19_RS07505) | -
METSOX1abc: L-methionine S-oxide transport via ABC system | ATP [cytosol] + H2O [cytosol] + L-Methionine Sulfoxide [extracellular space] => ADP [cytosol] + H+ [cytosol] + L-Methionine Sulfoxide [cytosol] + phosphate [cytosol] | several | - | (U19_RS07505 or U19_RS05635) and unknown gene and (U19_RS07510 or U19_RS05640) | -
METSOX2abc: L-methionine R-oxide transport via ABC system | ATP [cytosol] + H2O [cytosol] + L-methionine-R-sulfoxide [extracellular space] => ADP [cytosol] + H+ [cytosol] + L-methionine-R-sulfoxide [cytosol] + phosphate [cytosol] | several | - | (U19_RS07510 or U19_RS05640) and unknown gene and (U19_RS05635 or U19_RS07505) | -
METabc: L-methionine transport via ABC system | ATP [cytosol] + H2O [cytosol] + L-methionine [extracellular space] => ADP [cytosol] + H+ [cytosol] + L-methionine [cytosol] + phosphate [cytosol] | several | - | 1157033.3.2527_28.peg or 1157033.3.2529_26.peg or 1157033.3.326_23.peg or 1157033.3.686_23.peg | -
METt2r: L-methionine reversible transport via proton symport | H+ [extracellular space] + L-methionine [extracellular space] <=> H+ [cytosol] + L-methionine [cytosol] | several | - | 1157033.3.2171.peg | -
MK8t: Menaquinone Secretion/ Uptake (Menaquinone 8) | Menaquinone 8 [cytosol] <=> Menaquinone 8 [extracellular space] | several | - | - | -
MNLpts: mannitol transport via PEP:Pyr PTS | D-Mannitol [extracellular space] + Phosphoenolpyruvate [cytosol] => D-Mannitol 1-phosphate [cytosol] + Pyruvate [cytosol] | several | - | U19_RS14145 and unknown gene and U19_RS14145 and U19_RS14155 and U19_RS08710 | -
MNabc: manganese transport via ABC system | ATP [cytosol] + H2O [cytosol] + Mn2+ [extracellular space] => ADP [cytosol] + H+ [cytosol] + Mn2+ [cytosol] + phosphate [cytosol] | several | 3.6.3.35 | U19_RS06595 and U19_RS06600 and unknown gene and U19_RS06605 | -
MNt2: manganese transport in via proton symport | H+ [extracellular space] + Mn2+ [extracellular space] => H+ [cytosol] + Mn2+ [cytosol] | several | - | U19_RS08815 | -
MQN7te: Menaquinone 7 secretion | Menaquinone 7 [cytosol] => Menaquinone 7 [extracellular space] | several | - | - | -
NACt2r: Nicotinic acid transport by proton symport reversible | H+ [cytosol] + Nicotinate [cytosol] <=> H+ [extracellular space] + Nicotinate [extracellular space] | several | - | - | -
NAt3: sodium transport out via proton antiport | H+ [extracellular space] + Sodium [cytosol] => H+ [cytosol] + Sodium [extracellular space] | several | - | (U19_RS08350 or U19_RS15560 or U19_RS06585) or ((U19_RS08350 or U19_RS15560 or U19_RS06585) and U19_RS14870) | -
NCAMt2r: Nicotinamide transport by proton symport reversible | H+ [cytosol] + Nicotinamide [cytosol] <=> H+ [extracellular space] + Nicotinamide [extracellular space] | several | - | - | -
NH4tb: Transport of Ammonium ion | Ammonium [extracellular space] <=> Ammonium [cytosol] | several | 3.2.1.18 | - | -
NIabc: nickel transport via ABC system | ATP [cytosol] + H2O [cytosol] + nickel [extracellular space] => ADP [cytosol] + H+ [cytosol] + nickel [cytosol] + phosphate [cytosol] | several | 3.6.3.24 | U19_RS16825 | -
NO3t2: nitrate transport in via proton symport | H+ [extracellular space] + Nitrate [extracellular space] => H+ [cytosol] + Nitrate [cytosol] | several | - | U19_RS15305 | -
NO3t7: nitrate transport in via nitrite antiport | Nitrite [cytosol] + Nitrate [extracellular space] => Nitrite [extracellular space] + Nitrate [cytosol] | several | - | 1157033.3.2234_15.peg | -
O2t5i: O2 transport in via diffusion | O2 [extracellular space] => O2 [cytosol] | several | - | - | -
PBt: Lead (Pb+2) ABC transporter | ATP [cytosol] + H2O [cytosol] + Lead [cytosol] => ADP [cytosol] + H+ [cytosol] + Lead [extracellular space] + phosphate [cytosol] | several | - | U19_RS16130 | -
PIMEtr: pimelate transport via diffusion, reversible | Pimelate [extracellular space] <=> Pimelate [cytosol] | several | - | - | -
PIabc: phosphate transport via ABC system | ATP [cytosol] + H2O [cytosol] + phosphate [extracellular space] => ADP [cytosol] + H+ [cytosol] + 2 phosphate [cytosol] | several | 3.6.3.27 | U19_RS10350 and U19_RS10345 and U19_RS10360 and U19_RS10355 | -
PIt6b: Transport of Orthophosphate | H+ [extracellular space] + phosphate [extracellular space] <=> H+ [cytosol] + phosphate [cytosol] | several | 3.2.1.18 | U19_RS06760 | -
PNTOt4: Pantothenate sodium symporter | Sodium [extracellular space] + (R)-Pantothenate [extracellular space] => Sodium [cytosol] + (R)-Pantothenate [cytosol] | several | - | 1157033.3.1834_1.peg | -
PPIt2e: Diphosphate export via proton symport | H+ [cytosol] + Diphosphate [cytosol] => H+ [extracellular space] + Diphosphate [extracellular space] | several | - | U19_RS06760 | -
PROPAT4te: Transport of Proline via Pat4 | L-proline [extracellular space] <=> L-proline [cytosol] | several | - | U19_RS06315 | -
PROt2: L proline transport in via proton symport | H+ [extracellular space] + L-proline [extracellular space] => H+ [cytosol] + L-proline [cytosol] | several | - | U19_RS06315 | -
PROt4: Na+/Proline-L Symporter | Sodium [extracellular space] + L-proline [extracellular space] => Sodium [cytosol] + L-proline [cytosol] | several | - | U19_RS13310 | -
PTRCabc: Putrescine-ABC transport | ATP [cytosol] + H2O [cytosol] + Putrescine [extracellular space] => ADP [cytosol] + H+ [cytosol] + phosphate [cytosol] + Putrescine [cytosol] | several | 3.6.3.31 | unknown genes and U19_RS08800 and U19_RS08795 and unknown gene and U19_RS08790 and U19_RS08785 | -
RIBFLVt2r: riboflavin transport in via proton symport reversible | H+ [extracellular space] + Riboflavin [extracellular space] <=> H+ [cytosol] + Riboflavin [cytosol] | several | - | U19_RS10815 | -
SALCpts: salicin transport via PEP:Pyr PTS | Phosphoenolpyruvate [cytosol] + Salicin [extracellular space] => Pyruvate [cytosol] + Salicin 6-phosphate [cytosol] | several | - | unknown genes and U19_RS08710 and unknown genes | -
SBTpts: D sorbitol transport via PEPPyr PTS | Phosphoenolpyruvate [cytosol] + D-glucitol [extracellular space] => Pyruvate [cytosol] + D-Sorbitol 6-phosphate [cytosol] | several | - | unknown genes and U19_RS08710 and unknown genes | -
SERt2r: L-serine reversible transport via proton symport | H+ [extracellular space] + L-serine [extracellular space] <=> H+ [cytosol] + L-serine [cytosol] | several | - | U19_RS12135 or U19_RS15555 | -
SHEMEabc: Siroheme transport via ABC system | ATP [cytosol] + H2O [cytosol] + Siroheme [extracellular space] => ADP [cytosol] + H+ [cytosol] + phosphate [cytosol] + Siroheme [cytosol] | several | - | - | -
SO4t2: sulfate transport in via proton symport | H+ [extracellular space] + sulfate [extracellular space] <=> H+ [cytosol] + sulfate [cytosol] | several | - | - | -
SPMDabc: spermidine transport via ABC system | ATP [cytosol] + H2O [cytosol] + Spermidine [extracellular space] => ADP [cytosol] + H+ [cytosol] + phosphate [cytosol] + Spermidine [cytosol] | several | 3.6.3.31 | U19_RS08800 and unknown genes and U19_RS08790 and U19_RS08785 and U19_RS08795 and unknown gene | -
SUCCt2r: succinate transport via proton symport | H+ [extracellular space] + Succinate [extracellular space] <=> H+ [cytosol] + Succinate [cytosol] | several | - | - | -
SUCpts: sucrose transport via PEP:Pyr PTS | Phosphoenolpyruvate [cytosol] + Sucrose [extracellular space] => Pyruvate [cytosol] + Sucrose 6-phosphate [cytosol] | several | 2.7.1.69 | U19_RS15260 and unknown gene and U19_RS15260 and U19_RS08710 | -
THMDt2r: Thymidine Transport in via Proton Symport Reversible | H+ [extracellular space] + Thymidine [extracellular space] <=> H+ [cytosol] + Thymidine [cytosol] | several | - | U19_RS06060 | -
THMDt4: Thymidine Transport in via Sodium Symport | Sodium [extracellular space] + Thymidine [extracellular space] => Sodium [cytosol] + Thymidine [cytosol] | several | - | U19_RS05035 | -
THMabc: thiamine transport via ABC system | ATP [cytosol] + H2O [cytosol] + Thiamin [extracellular space] => ADP [cytosol] + H+ [cytosol] + phosphate [cytosol] + Thiamin [cytosol] | several | - | - | -
THMtrbc: Thiamine Transprot (Passive - Red Blood Cell) | Thiamin [extracellular space] <=> Thiamin [cytosol] | several | - | - | -
TMAOt2r: Trimethylamine N-oxide transport via proton symport, reversible | H+ [extracellular space] + Trimethylamine N-oxide [extracellular space] <=> H+ [cytosol] + Trimethylamine N-oxide [cytosol] | several | - | - | -
TMAt2r: Trimethylamine transport via proton symport, reversible | H+ [extracellular space] + trimethylamine [extracellular space] <=> H+ [cytosol] + trimethylamine [cytosol] | several | - | - | -
TREpts: trehalose transport via PEP:Pyr PTS | Phosphoenolpyruvate [cytosol] + Trehalose [extracellular space] => Pyruvate [cytosol] + alpha,alpha-Trehalose 6-phosphate [cytosol] | several | 2.7.1.69 | U19_RS08710 and U19_RS05695 and unknown gene and U19_RS05695 | -
URAt2: uracil transport in via proton symport | H+ [extracellular space] + uracil [extracellular space] => H+ [cytosol] + uracil [cytosol] | several | - | U19_RS09415 | -
UREAt: Urea Transport via Facilitate Diffusion | Urea [extracellular space] <=> Urea [cytosol] | several | - | U19_RS14805 | -
URIt2r: Uridine Transport in via Proton Symport Reversible | H+ [extracellular space] + Uridine [extracellular space] <=> H+ [cytosol] + Uridine [cytosol] | several | - | U19_RS06060 | -
URIt4: Uridine Transport in via Sodium Symport | Sodium [extracellular space] + Uridine [extracellular space] => Sodium [cytosol] + Uridine [cytosol] | several | - | U19_RS05035 | -
VALt2r: L-valine reversible transport via proton symport | H+ [extracellular space] + L-valine [extracellular space] <=> H+ [cytosol] + L-valine [cytosol] | several | - | U19_RS10450 or U19_RS05000 or U19_RS04415 | -
VALt4: L-Valine Transport in via Sodium Symport | Sodium [extracellular space] + L-valine [extracellular space] => Sodium [cytosol] + L-valine [cytosol] | several | - | 1157033.3.1283_27.peg | -
XANt2: xanthine transport in via proton symport | H+ [extracellular space] + Xanthine [extracellular space] => H+ [cytosol] + Xanthine [cytosol] | several | - | 1157033.3.279.peg | -
ZNabc: zinc transport via ABC system | ATP [cytosol] + H2O [cytosol] + Zinc [extracellular space] => ADP [cytosol] + H+ [cytosol] + phosphate [cytosol] + Zinc [cytosol] | several | 3.6.3.5 | U19_RS11460 and U19_RS11455 and unknown gene | -
r1144: Major Facilitator (Mfs) Tcdb:2.A.18.6.3 | L-glutamate [extracellular space] + Sodium [extracellular space] => L-glutamate [cytosol] + Sodium [cytosol] | several | - | U19_RS15095 | -
r1421: Free Diffusion | formaldehyde [extracellular space] <=> formaldehyde [cytosol] | several | - | - | -
r2137: Major Facilitator(MFS) TCDB:2.A.1.14.6 | Chloride [extracellular space] <=> Chloride [cytosol] | several | - | - | -
t7ACZP: 7-Aminoclonazepam transport, reversible, hypothetical reaction | 7-Aminoclonazepam [extracellular space] <=> 7-Aminoclonazepam [cytosol] | several | - | - | -
tANZP: 7-Amino Nitrozepam transport, reversible, hypothetical reaction | 7-Amino Nitrozepam [extracellular space] <=> 7-Amino Nitrozepam [cytosol] | several | - | - | -
tCAP: Chloramphenicol transport, reversible, hypothetical reaction | Chloramphenicol [extracellular space] <=> Chloramphenicol [cytosol] | several | - | - | -
tCZP: Clonazepam transport, reversible, hypothetical reaction | Clonazepam [extracellular space] <=> Clonazepam [cytosol] | several | - | - | -
tNCAP: Nitrosochloramphenicol transport, reversible, hypothetical reaction | Nitrosochloramphenicol [extracellular space] <=> Nitrosochloramphenicol [cytosol] | several | - | - | -
tNZP: Nitrazepam transport, reversible, hypothetical reaction | Nitrazepam, Benzalin, Neozepam [extracellular space] <=> Nitrazepam, Benzalin, Neozepam [cytosol] | several | - | - | -
ADOCBLabc: Adenosylcobalamin transport via ABC system | Adenosylcobalamin [extracellular space] + ATP [cytosol] + H2O [cytosol] => Adenosylcobalamin [cytosol] + ADP [cytosol] + H+ [cytosol] + phosphate [cytosol] | several | - | 1157033.3.2021_55.peg or 1157033.3.483_55.peg | -
CBLTDe: Release of B12 by SIMPle Diffusion | Adenosylcobalamin [cytosol] => Adenosylcobalamin [extracellular space] | several | - | - | -
CBL1abc: Cob(1)alamin transport via ABC system | ATP [cytosol] + Cob(I)alamin [extracellular space] + H2O [cytosol] => ADP [cytosol] + Cob(I)alamin [cytosol] + H+ [cytosol] + phosphate [cytosol] | several | 3.6.3.33 | - | -
CBl1te: Cobalamin secretion | Cob(I)alamin [cytosol] => Cob(I)alamin [extracellular space] | several | - | - | -
Cuabc: Copper transport via ABC system | ATP [cytosol] + Cu2+ [extracellular space] + H2O [cytosol] => ADP [cytosol] + Cu2+ [cytosol] + H+ [cytosol] + phosphate [cytosol] | several | 3.6.3.4 | U19_RS16130 | -
Cut1: Copper export via ATPase | ATP [cytosol] + Cu2+ [cytosol] + H2O [cytosol] => ADP [cytosol] + Cu2+ [extracellular space] + H+ [cytosol] + phosphate [cytosol] | several | 3.6.3, 3.6.3.4 | U19_RS16130 | -
HKt: H+/K+ Gastric/Non-Gastric P-ATPase And ABC ATPase | ATP [cytosol] + H2O [cytosol] + potassium [extracellular space] => ADP [cytosol] + H+ [extracellular space] + potassium [cytosol] + phosphate [cytosol] | several | 3.6.3.10, 3.6.3.12 | (U19_RS13775 or U19_RS17215) or (U19_RS17210 or U19_RS13780) or (U19_RS13770 or U19_RS17220) | -
Kt1r: potassium transport via uniport reversible (facilitated diffusion) | potassium [extracellular space] <=> potassium [cytosol] | several | - | - | -
Kt3: potassium proton antiporter irreversible | H+ [extracellular space] + potassium [cytosol] => H+ [cytosol] + potassium [extracellular space] | several | - | U19_RS08730 | -
NH4t4: ammonium transport out via K+ antiport | potassium [cytosol] + Ammonium [extracellular space] => potassium [extracellular space] + Ammonium [cytosol] | several | - | U19_RS13585 | -
MG2abc: magnesium transport via ABC system | ATP [cytosol] + H2O [cytosol] + magnesium [extracellular space] => ADP [cytosol] + H+ [cytosol] + magnesium [cytosol] + phosphate [cytosol] | several | 3.6.3.2 | - | -
MGt5: magnesium transport in/out via permease (no H+) | magnesium [cytosol] <=> magnesium [extracellular space] | several | - | U19_RS15255 or U19_RS15105 | -
RIBABCte: D-ribose transport out via ABC system | ATP [cytosol] + H2O [cytosol] + D-ribose [cytosol] => ADP [cytosol] + H+ [cytosol] + phosphate [cytosol] + D-ribose [extracellular space] | several | - | unknown genes and U19_RS04825 and unknown gene | -
RIBabc: D-ribose transport via ABC system | ATP [cytosol] + H2O [cytosol] + D-ribose [extracellular space] => ADP [cytosol] + H+ [cytosol] + phosphate [cytosol] + D-ribose [cytosol] | several | 3.6.3.17 | unknown genes and U19_RS04825 and unknown gene) or U19_RS04830 | -